bin_101 (msysbio/microbetag): Murein Recycling
Organism: an organism or community that the file does not name
17 reactions and 6 genes.
The model file names no subsystems; reactions are grouped by the subsystem or pathway that their identifiers have in BiGG, VMH, KEGG or MetaCyc, so a group may be only a fragment of its pathway.

1. L-alanyl-gamma-L-glutamate peptidase (LALGP), EC 3.4.13.18
   L-alanine-L-glutamate + H2O -> L-Alanine + L-Glutamate  (cytosol)

2. Murein D,D-endopeptidase (murein4px4p) (periplasm) (MDDEP1pp)
   H2O + Two disacharide linked murein units, tetrapeptide corsslinked tetrapeptide (A2pm->D-ala) (middle of chain) -> Two linked disacharide tetrapeptide murein units (uncrosslinked, middle of chain)  (periplasm)

3. Murein lytic transglycosylase (murein4p4p) (periplasm) (MLTGY1pp)
   Two linked disacharide tetrapeptide murein units (uncrosslinked, middle of chain) -> 2 N-Acetyl-D-glucosamine(anhydrous)N-Acetylmuramyl-tetrapeptide  (periplasm)
   Genes: c_000000004947_38

4. N-Acetyl-D-glucosamine(anhydrous)N-Acetylmuramyl-tetrapeptide amidase (periplasm) (AGM4PApp)
   N-Acetyl-D-glucosamine(anhydrous)N-Acetylmuramyl-tetrapeptide + H2O -> L-alanine-D-glutamate-meso-2,6-diaminoheptanedioate-D-alanine + N-Acetyl-D-glucosamine(anhydrous)N-Acetylmuramic acid  (periplasm)

5. Tetrapeptide (LalaDgluMdapDala) transport via ABC system (periplasm) (4PEPTabcpp)
   L-alanine-D-glutamate-meso-2,6-diaminoheptanedioate-D-alanine [periplasm] + ATP [cytosol] + H2O [cytosol] -> L-alanine-D-glutamate-meso-2,6-diaminoheptanedioate-D-alanine [cytosol] + ADP [cytosol] + H+ [cytosol] + Phosphate [cytosol]
   Genes: c_000000002768_51 or (c_000000002768_50 and c_000000002768_51) or (c_000000002768_50 and c_000000002768_51 and c_000000013109_1)

6. UDP-N-acetylmuramate:L-alanyl-gamma-D-glutamyl-meso-diaminopimelate-D-alanine ligase (UM4PL)
   L-alanine-D-glutamate-meso-2,6-diaminoheptanedioate-D-alanine + ATP + UDP-N-acetylmuramate -> ADP + H+ + Phosphate + UDP-N-acetylmuramoyl-L-alanyl-D-gamma-glutamyl-meso-2,6-diaminopimelate-D-alanine  (cytosol)

7. UDP-N-acetylmuramoyl-L-alanyl-D-gamma-glutamyl-meso-2,6-diaminopimelate-D-alanine L,D-carboxypeptidase (UM4PCP)
   H2O + UDP-N-acetylmuramoyl-L-alanyl-D-gamma-glutamyl-meso-2,6-diaminopimelate-D-alanine -> D-Alanine + UDP-N-acetylmuramoyl-L-alanyl-D-gamma-glutamyl-meso-2,6-diaminopimelate  (cytosol)

8. GlcNAc-anhMurNAc tetrapeptide transport in via proton symport (periplasm) (AGM4Pt2pp)
   N-Acetyl-D-glucosamine(anhydrous)N-Acetylmuramyl-tetrapeptide [periplasm] + H+ [periplasm] -> N-Acetyl-D-glucosamine(anhydrous)N-Acetylmuramyl-tetrapeptide [cytosol] + H+ [cytosol]

9. N-Acetyl-D-glucosamine(anhydrous)N-Acetylmuramyl-tetrapeptide beta -1,4-N-acetylglucosaminidase (AGM4PH)
   N-Acetyl-D-glucosamine(anhydrous)N-Acetylmuramyl-tetrapeptide + H2O -> N-Acetyl-D-glucosamine + 1,6-anhydrous-N-Acetylmuramyl-tetrapeptide  (cytosol)

10. N-acetylglucosamine kinase (ACGAMK), EC 2.7.1.59
   N-Acetyl-D-glucosamine + ATP -> N-Acetyl-D-glucosamine 6-phosphate + ADP + H+  (cytosol)
   Genes: c_000000047390_2

11. Anhydrous-N-Acetylmuramyl-tetrapeptide amidase (AM4PA)
   1,6-anhydrous-N-Acetylmuramyl-tetrapeptide + H2O -> L-alanine-D-glutamate-meso-2,6-diaminoheptanedioate-D-alanine + 1,6-anhydrous-N-Acetylmuramate  (cytosol)

12. 1,6-anhydrous-N-Acetylmuramate kinase (ANHMK)
   1,6-anhydrous-N-Acetylmuramate + ATP + H2O -> N-acetylmuramate 6-phosphate + ADP + H+  (cytosol)
   Genes: c_000000010353_13

13. Murein lytic transglycosylase (murein4p3p) (periplasm) (MLTGY2pp)
   Two linked disacharide tetrapeptide and tripeptide murein units (uncrosslinked, middle of chain) -> N-Acetyl-D-glucosamine(anhydrous)N-Acetylmuramyl-tripeptide + N-Acetyl-D-glucosamine(anhydrous)N-Acetylmuramyl-tetrapeptide  (periplasm)
   Genes: c_000000004947_38

14. N-Acetyl-D-glucosamine(anhydrous)N-Acetylmuramyl-tripeptide amidase (periplasm) (AGM3PApp)
   N-Acetyl-D-glucosamine(anhydrous)N-Acetylmuramyl-tripeptide + H2O -> L-alanine-D-glutamate-meso-2,6-diaminoheptanedioate + N-Acetyl-D-glucosamine(anhydrous)N-Acetylmuramic acid  (periplasm)

15. Tripeptide (LalaDgluMdap) transport via ABC system (periplasm) (3PEPTabcpp)
   L-alanine-D-glutamate-meso-2,6-diaminoheptanedioate [periplasm] + ATP [cytosol] + H2O [cytosol] -> L-alanine-D-glutamate-meso-2,6-diaminoheptanedioate [cytosol] + ADP [cytosol] + H+ [cytosol] + Phosphate [cytosol]
   Genes: c_000000002768_51 or (c_000000002768_50 and c_000000002768_51)

16. UDP-N-acetylmuramate:L-alanyl-gamma-D-glutamyl-meso-diaminopimelate ligase (UM3PL)
   L-alanine-D-glutamate-meso-2,6-diaminoheptanedioate + ATP + UDP-N-acetylmuramate -> ADP + H+ + Phosphate + UDP-N-acetylmuramoyl-L-alanyl-D-gamma-glutamyl-meso-2,6-diaminopimelate  (cytosol)

17. Murein lytic transglycosylase (murein3p3p) (periplasm) (MLTGY3pp)
   Two linked disacharide tripeptide murein units (uncrosslinked, middle of chain) -> 2 N-Acetyl-D-glucosamine(anhydrous)N-Acetylmuramyl-tripeptide  (periplasm)
   Genes: c_000000004947_38